bg11-EX_photon_e:5.41-1_b_sunrise_30Context_Model (extrevaro/e-merlin): Cofactor and Prosthetic Group Biosynthesis
Organism: an organism or community that the file does not name
71 reactions and 74 genes.
The model file names no subsystems; reactions are grouped by the subsystem or pathway that their identifiers have in BiGG, VMH, KEGG or MetaCyc, so a group may be only a fragment of its pathway.

1. Aspartate 1-decarboxylase (ASP1DC), EC 4.1.1.11, 4.1.1.15
   H+ + L-Aspartate => CO2 + Beta-Alanine  (cytosol)
   Genes: SGL_RS04385 or SGL_RS14880

2. Pantothenate synthase (PANTS), EC 6.3.2.1
   ATP C10H12N5O13P3 + Beta-Alanine + (R)-Pantoate => H+ + Diphosphate + AMP C10H12N5O7P + (R)-Pantothenate  (cytosol)
   Genes: SGL_RS10105

3. Pantothenate kinase (PNTK), EC 2.7.1.33
   ATP C10H12N5O13P3 + (R)-Pantothenate => ADP C10H12N5O10P2 + H+ + D-4'-Phosphopantothenate  (cytosol)
   Genes: SGL_RS09870

4. L-aspartate oxidase (ASPO6), EC 1.4.3.16
   L-Aspartate + O2 => H+ + Hydrogen peroxide + Iminoaspartate  (cytosol)
   Genes: SGL_RS17230

5. Quinolinate synthase (QULNS), EC 2.5.1.72
   Iminoaspartate + Dihydroxyacetone phosphate => 2 H2O + Phosphate + Quinolinate  (cytosol)
   Genes: SGL_RS17340

6. Nicotinate-nucleotide diphosphorylase (carboxylating) (NNDPR), EC 2.4.2.19
   2 H+ + 5-Phospho-alpha-D-ribose 1-diphosphate + Quinolinate => CO2 + Diphosphate + Nicotinate D-ribonucleotide  (cytosol)
   Genes: SGL_RS11305

7. Adenosyl cobinamide phosphate guanyltransferase (ACBIPGT), EC 2.7.7.62
   H+ + Adenosyl cobinamide phosphate + GTP C10H12N5O14P3 => Adenosine-GDP-cobinamide + Diphosphate  (cytosol)
   Genes: SGL_RS13535

8. Adenosylcobalamin 5'-phosphate synthase (ADOCBLS), EC 2.7.8.26
   Adenosine-GDP-cobinamide + N1-(alpha-D-ribosyl)-5,6-dimethylbenzimidazole => GMP C10H12N5O8P + H+ + Adenosylcobalamin  (cytosol)
   Genes: SGL_RS14280

9. Dethiobiotin synthase (DBTS), EC 6.3.3.3
   ATP C10H12N5O13P3 + CO2 + 7,8-Diaminononanoate <=> ADP C10H12N5O10P2 + 3 H+ + Phosphate + Dethiobiotin  (cytosol)
   Genes: SGL_RS15560

10. Biotin synthase (BTS4), EC 2.8.1.6
   S-Adenosyl-L-methionine + Dethiobiotin + Sulfur => H+ + Biotin + 5'-Deoxyadenosine + L-Methionine  (cytosol)
   Genes: SGL_RS07055

11. Adenosylcobyric acid synthase (glutamine-hydrolysing) (ADCYRS), EC 6.3.5.10
   4 H2O + 4 ATP C10H12N5O13P3 + Adenosyl cobyrinate diamide + 4 L-Glutamine => 4 ADP C10H12N5O10P2 + 4 H+ + 4 Phosphate + 4 L-Glutamate + Adenosyl-cobyric acid  (cytosol)
   Genes: SGL_RS15620

12. Gamma-glutamylcysteine synthetase (GLUCYS), EC 6.3.2.2
   ATP C10H12N5O13P3 + L-Glutamate + L-Cysteine => ADP C10H12N5O10P2 + H+ + Phosphate + Gamma-L-Glutamyl-L-cysteine  (cytosol)
   Genes: SGL_RS12490

13. Glutathione synthetase (GTHS), EC 6.3.2.3
   ATP C10H12N5O13P3 + Glycine + Gamma-L-Glutamyl-L-cysteine => ADP C10H12N5O10P2 + H+ + Phosphate + Reduced glutathione  (cytosol)
   Genes: SGL_RS06800

14. Glutamyl-tRNA synthetase (GLUTRS), EC 6.1.1, 6.1.1.17, 6.1.1.24
   ATP C10H12N5O13P3 + L-Glutamate + TRNA (Glu) => Diphosphate + AMP C10H12N5O7P + L-Glutamyl-tRNA(Glu)  (cytosol)
   Genes: SGL_RS14665

15. Glutamyl-tRNA reductase (GLUTRR), EC 1.2.1.70
   H+ + NADPH + L-Glutamyl-tRNA(Glu) => NADP+ + TRNA (Glu) + L-Glutamate 1-semialdehyde  (cytosol)
   Genes: SGL_RS07880

16. Glutamate-1-semialdehyde aminotransferase (G1SAT), EC 5.4.3.8
   L-Glutamate 1-semialdehyde => 5-Amino-4-oxopentanoate  (cytosol)
   Genes: SGL_RS13390

17. Porphobilinogen synthase (PPBNGS), EC 4.2.1.24
   2 5-Amino-4-oxopentanoate => 2 H2O + H+ + Porphobilinogen  (cytosol)
   Genes: SGL_RS09590

18. Hydroxymethylbilane synthase (HMBS), EC 2.5.1.61, 4.3.1.8
   H2O + 4 Porphobilinogen => 4 Ammonium + Hydroxymethylbilane  (cytosol)
   Genes: SGL_RS07710

19. Uroporphyrinogen-III synthase (UPP3S), EC 4.2.1.75
   Hydroxymethylbilane => H2O + Uroporphyrinogen III  (cytosol)
   Genes: SGL_RS12770

20. Uroporphyrinogen methyltransferase (UPP3MT), EC 2.1.1.107
   2 S-Adenosyl-L-methionine + Uroporphyrinogen III => H+ + 2 S-Adenosyl-L-homocysteine + Dihydrosirohydrochlorin  (cytosol)
   Genes: SGL_RS14480

21. Uroporphyrinogen decarboxylase (uroporphyrinogen III) (UPPDC1), EC 4.1.1.37
   4 H+ + Uroporphyrinogen III => 4 CO2 + Coproporphyrinogen III  (cytosol)
   Genes: SGL_RS16675

22. Coproporphyrinogen oxidase (O2 required) (CPPPGO), EC 1.3.3.3
   2 H+ + O2 + Coproporphyrinogen III => 2 H2O + 2 CO2 + Protoporphyrinogen IX  (cytosol)
   Genes: SGL_RS03345

23. Protoporphyrinogen oxidase (aerobic) (PPPGO), EC 1.3.3.4
   1.5 O2 + Protoporphyrinogen IX => 3 H2O + Protoporphyrin  (cytosol)
   Genes: SGL_RS03055 or SGL_RS09640

24. Ferrochelatase (FCLT), EC 4.99.1.1
   Fe2+ + Protoporphyrin => 2 H+ + Protoheme C34H30FeN4O4  (cytosol)
   Genes: SGL_RS15155

25. Heme O synthase (HEMEOS), EC 2.5.1.-
   H2O + Protoheme C34H30FeN4O4 + Farnesyl diphosphate => Diphosphate + Heme O C49H56FeN4O5  (cytosol)
   Genes: SGL_RS10195

26. Heme A synthase (HEMEAS), EC 1.3
   H2O + Heme O C49H56FeN4O5 => 4 H+ + Heme A C49H55FeN4O6  (cytosol)
   Genes: SGL_RS10200

27. Oxygen Independent coproporphyrinogen-III oxidase (CPPPGO2), EC 1.3.98.3, 1.3.99.22
   2 S-Adenosyl-L-methionine + Coproporphyrinogen III => 2 CO2 + 2 5'-Deoxyadenosine + 2 L-Methionine + Protoporphyrinogen IX  (cytosol)
   Genes: SGL_RS05455 or SGL_RS10380

28. Dihydrofolate synthase (DHFS), EC 6.3.2.12, 6.3.2.17
   ATP C10H12N5O13P3 + L-Glutamate + Dihydropteroate => ADP C10H12N5O10P2 + H+ + Phosphate + 7,8-Dihydrofolate  (cytosol)
   Genes: SGL_RS08710

29. Dihydrofolate reductase (DHFR), EC 1.5.1.3
   H+ + NADPH + 7,8-Dihydrofolate <=> NADP+ + 5,6,7,8-Tetrahydrofolate  (cytosol)
   Genes: SGL_RS05470

30. Isopentenyl-diphosphate D-isomerase (IPDDI), EC 5.3.3.2
   Isopentenyl diphosphate <=> Dimethylallyl diphosphate  (cytosol)
   Genes: SGL_RS11230

31. Dimethylallyltranstransferase (DMATT), EC 2.5.1.1
   Dimethylallyl diphosphate + Isopentenyl diphosphate => Diphosphate + Geranyl diphosphate  (cytosol)
   Genes: SGL_RS02445

32. Geranyltranstransferase (GRTT), EC 2.5.1.10
   Geranyl diphosphate + Isopentenyl diphosphate => Diphosphate + Farnesyl diphosphate  (cytosol)
   Genes: SGL_RS02445

33. GTP cyclohydrolase I (GTPCI), EC 3.5.4.16
   H2O + GTP C10H12N5O14P3 => H+ + Formate + 2-Amino-4-hydroxy-6-(erythro-1,2,3-trihydroxypropyl)dihydropteridine triphosphate  (cytosol)
   Genes: SGL_RS14545

34. Dihydroneopterin triphosphate pyrophosphatase (DNTPPA), EC 3.6.1.67
   H2O + 2-Amino-4-hydroxy-6-(erythro-1,2,3-trihydroxypropyl)dihydropteridine triphosphate => H+ + Diphosphate + Dihydroneopterin monophosphate  (cytosol)
   Genes: SGL_RS05605 or SGL_RS14875 or SGL_RS16030

35. Dihydroneopterin monophosphate dephosphorylase (DNMPPA), EC 3.6.1, 3.6.1.-
   H2O + Dihydroneopterin monophosphate => Phosphate + Dihydroneopterin  (cytosol)
   Genes: SGL_RS05605 or SGL_RS14875 or SGL_RS16030

36. 3,4-Dihydroxy-2-butanone-4-phosphate synthase (DB4PS), EC 4.1.99.12
   D-Ribulose 5-phosphate => H+ + 3,4-dihydroxy-2-butanone 4-phosphate + Formate  (cytosol)
   Genes: SGL_RS10240

37. Riboflavin synthase (RBFSa), EC 2.5.1.78, 2.5.1.9
   3,4-dihydroxy-2-butanone 4-phosphate + 4-(1-D-Ribitylamino)-5-aminouracil => 2 H2O + Phosphate + 6,7-Dimethyl-8-(1-D-ribityl)lumazine  (cytosol)
   Genes: SGL_RS06985

38. Riboflavin synthase (RBFSb), EC 2.5.1.9
   2 6,7-Dimethyl-8-(1-D-ribityl)lumazine => Riboflavin C17H20N4O6 + 4-(1-D-Ribitylamino)-5-aminouracil  (cytosol)
   Genes: SGL_RS12575

39. Riboflavin kinase (RBFK), EC 2.7.1.26
   ATP C10H12N5O13P3 + Riboflavin C17H20N4O6 => ADP C10H12N5O10P2 + H+ + FMN C17H19N4O9P  (cytosol)
   Genes: SGL_RS07670

40. FMN adenylyltransferase (FMNAT), EC 2.7.7.2
   ATP C10H12N5O13P3 + H+ + FMN C17H19N4O9P => Diphosphate + FAD  (cytosol)
   Genes: SGL_RS07670

41. Isochorismate synthase (ICHORS), EC 5.4.4.2
   Chorismate <=> Isochorismate  (cytosol)
   Genes: SGL_RS09915 or SGL_RS14335

42. 2-succinyl-6-hydroxy-2,4-cyclohexadiene 1-carboxylate synthase (SHCHCS2)
   Isochorismate + Succinate semialdehyde-thiamin diphosphate anion => Pyruvate + Thiamine diphosphate + 2-Succinyl-6-hydroxy-2,4-cyclohexadiene-1-carboxylate  (cytosol)
   Genes: SGL_RS14335

43. O-succinylbenzoate-CoA synthase (SUCBZS), EC 4.2.1.113
   2-Succinyl-6-hydroxy-2,4-cyclohexadiene-1-carboxylate => H2O + O-Succinylbenzoate  (cytosol)
   Genes: SGL_RS13720

44. O-succinylbenzoate-CoA ligase (SUCBZL), EC 6.2.1.26
   ATP C10H12N5O13P3 + CoA + O-Succinylbenzoate => Diphosphate + AMP C10H12N5O7P + O-Succinylbenzoyl-CoA  (cytosol)
   Genes: SGL_RS14105

45. Naphthoate synthase (NPHS), EC 4.1.3.36
   O-Succinylbenzoyl-CoA => CoA + 1,4-Dihydroxy-2-naphthoate  (cytosol)
   Genes: SGL_RS06810

46. 1-deoxy-D-xylulose 5-phosphate synthase (DXPS), EC 2.2.1.7
   H+ + Pyruvate + Glyceraldehyde 3-phosphate => CO2 + 1-deoxy-D-xylulose 5-phosphate  (cytosol)
   Genes: SGL_RS04515

47. 1-deoxy-D-xylulose reductoisomerase (DXPRIi), EC 1.1.1.267
   H+ + NADPH + 1-deoxy-D-xylulose 5-phosphate => NADP+ + 2-C-methyl-D-erythritol 4-phosphate  (cytosol)
   Genes: SGL_RS13380

48. 2-C-methyl-D-erythritol 4-phosphate cytidylyltransferase (MEPCT), EC 2.7.7.60
   H+ + CTP C9H12N3O14P3 + 2-C-methyl-D-erythritol 4-phosphate => Diphosphate + 4-(cytidine 5'-diphospho)-2-C-methyl-D-erythritol  (cytosol)
   Genes: SGL_RS11415

49. 4-(cytidine 5'-diphospho)-2-C-methyl-D-erythritol kinase (CDPMEK), EC 2.7.1.148
   ATP C10H12N5O13P3 + 4-(cytidine 5'-diphospho)-2-C-methyl-D-erythritol => ADP C10H12N5O10P2 + H+ + 2-phospho-4-(cytidine 5'-diphospho)-2-C-methyl-D-erythritol  (cytosol)
   Genes: SGL_RS02315

50. 2-C-methyl-D-erythritol 2,4-cyclodiphosphate synthase (MECDPS), EC 4.6.1.12
   2-phospho-4-(cytidine 5'-diphospho)-2-C-methyl-D-erythritol => CMP C9H12N3O8P + 2-C-methyl-D-erythritol 2,4-cyclodiphosphate  (cytosol)
   Genes: SGL_RS06450

51. Pyridoxine 5'-phosphate synthase (PDX5PS)
   NAD+ + 1-deoxy-D-xylulose 5-phosphate + O-Phospho-4-hydroxy-L-threonine => 2 H2O + H+ + NADH + CO2 + Phosphate + Pyridoxine 5'-phosphate  (cytosol)
   Genes: SGL_RS16360

52. Pyridoxine 5'-phosphate oxidase (PDX5POi), EC 1.4.3.5
   O2 + Pyridoxine 5'-phosphate <=> Hydrogen peroxide + Pyridoxal 5'-phosphate  (cytosol)
   Genes: SGL_RS10830

53. Thiazole phosphate synthesis (THZPSN)
   ATP C10H12N5O13P3 + L-Cysteine + 1-deoxy-D-xylulose 5-phosphate + L-Tyrosine => H2O + H+ + CO2 + Diphosphate + AMP C10H12N5O7P + L-Alanine + 4-Hydroxy-benzyl alcohol + 4-Methyl-5-(2-phosphoethyl)-thiazole  (cytosol)
   Genes: SGL_RS13810 and SGL_RS14260

54. Thiamine-phosphate diphosphorylase (TMPPP), EC 2.5.1.3
   H+ + 4-Methyl-5-(2-phosphoethyl)-thiazole + 2-Methyl-4-amino-5-hydroxymethylpyrimidine diphosphate => Diphosphate + Thiamin monophosphate  (cytosol)
   Genes: SGL_RS03970

55. Thiamine-phosphate kinase (TMPK), EC 2.7.4.16
   ATP C10H12N5O13P3 + Thiamin monophosphate <=> ADP C10H12N5O10P2 + Thiamine diphosphate  (cytosol)
   Genes: SGL_RS03020

56. 2-oxoglutarate decarboxylase (OXGDC2), EC 4.1.1.71
   H+ + 2-Oxoglutarate + Thiamine diphosphate => CO2 + Succinate semialdehyde-thiamin diphosphate anion  (cytosol)
   Genes: SGL_RS14335

57. 8-amino-7-oxononanoate synthase (AOXSr), EC 2.3.1.47
   H+ + L-Alanine + Pimeloyl-CoA <=> CO2 + CoA + 8-Amino-7-oxononanoate  (cytosol)
   Genes: SGL_RS14860

58. NAD kinase (NADK), EC 2.7.1.23
   ATP C10H12N5O13P3 + NAD+ => ADP C10H12N5O10P2 + H+ + NADP+  (cytosol)
   Genes: SGL_RS09345 or SGL_RS12025

59. 3-methyl-2-oxobutanoate hydroxymethyltransferase (MOHMT), EC 2.1.2.11
   H2O + 3-Methyl-2-oxobutanoate + 5,10-Methylenetetrahydrofolate => 5,6,7,8-Tetrahydrofolate + 2-Dehydropantoate  (cytosol)
   Genes: SGL_RS16615

60. 2-dehydropantoate 2-reductase (DPR), EC 1.1.1.169
   H+ + NADPH + 2-Dehydropantoate => NADP+ + (R)-Pantoate  (cytosol)
   Genes: SGL_RS17215

61. Octaprenyl-hydroxybenzoate decarboxylase (OPHBDC), EC 4.1.1.98
   H+ + 3-Octaprenyl-4-hydroxybenzoate => CO2 + 2-Octaprenylphenol  (cytosol)
   Genes: SGL_RS02795 or SGL_RS03420

62. L threonine kinase (LTHRK), EC 2.7.1.177
   ATP C10H12N5O13P3 + L-Threonine => ADP C10H12N5O10P2 + H+ + L-Threonine O-3-phosphate  (cytosol)
   Genes: SGL_RS16190

63. L threonine phosphate decarboxylase (THRPDC), EC 4.1.1.81
   H+ + L-Threonine O-3-phosphate => CO2 + D-1-Aminopropan-2-ol O-phosphate  (cytosol)
   Genes: SGL_RS06405

64. Pyridoxamine 5'-phosphate oxidase (PYAM5PO), EC 1.4.3.5
   H2O + O2 + Pyridoxamine 5'-phosphate => Ammonium + Hydrogen peroxide + Pyridoxal 5'-phosphate  (cytosol)
   Genes: SGL_RS10830

65. 4-amino-4-deoxychorismate synthase (ADCS), EC 2.6.1.85
   L-Glutamine + Chorismate => L-Glutamate + 4-amino-4-deoxychorismate  (cytosol)
   Genes: SGL_RS10370

66. 4-aminobenzoate synthase (ADCL), EC 4.1.3.38
   4-amino-4-deoxychorismate => H+ + Pyruvate + 4-Aminobenzoate  (cytosol)
   Genes: SGL_RS07250

67. Phosphopantothenoylcysteine decarboxylase (PPCDC), EC 4.1.1.36
   H+ + N-((R)-4-Phosphopantothenoyl)-L-cysteine => CO2 + Pantetheine 4'-phosphate  (cytosol)
   Genes: SGL_RS08945

68. Pantetheine-phosphate adenylyltransferase (PTPATi), EC 2.7.7.3
   ATP C10H12N5O13P3 + H+ + Pantetheine 4'-phosphate <=> Diphosphate + Dephospho-CoA  (cytosol)
   Genes: SGL_RS15225

69. Dephospho-CoA kinase (DPCOAK), EC 2.7.1.24
   ATP C10H12N5O13P3 + Dephospho-CoA => ADP C10H12N5O10P2 + H+ + CoA  (cytosol)
   Genes: SGL_RS16940

70. 5-amino-6-(5-phosphoribosylamino)uracil reductase (APRAUR), EC 1.1.1.193
   H+ + NADPH + 5-Amino-6-(5'-phosphoribosylamino)uracil => NADP+ + 5-Amino-6-(5'-phosphoribitylamino)uracil  (cytosol)
   Genes: SGL_RS13965

71. Pyrimidine phosphatase (PMDPHT), EC 3.1.3.-, 3.1.3.104
   H2O + 5-Amino-6-(5'-phosphoribitylamino)uracil => Phosphate + 4-(1-D-Ribitylamino)-5-aminouracil  (cytosol)
   Genes: SGL_RS13795

Genes: SGL_RS14280, SGL_RS02315, SGL_RS04385, SGL_RS14880, SGL_RS17230, SGL_RS13535, SGL_RS07055, SGL_RS15560, SGL_RS15620, SGL_RS03345, SGL_RS05455, SGL_RS10380, SGL_RS13380, SGL_RS04515, SGL_RS07670, SGL_RS05470, SGL_RS14860, SGL_RS05605, SGL_RS14875, SGL_RS16030, SGL_RS16940, SGL_RS17215, SGL_RS10200, SGL_RS11230, SGL_RS15155, SGL_RS12490, SGL_RS07880, SGL_RS14665, SGL_RS02445, SGL_RS06800, SGL_RS14545, SGL_RS10240, SGL_RS13390, SGL_RS10195, SGL_RS07710, SGL_RS09915, SGL_RS14335, SGL_RS09345, SGL_RS12025, SGL_RS06450, SGL_RS11415, SGL_RS08710, SGL_RS10105, SGL_RS16615, SGL_RS11305, SGL_RS06810, SGL_RS02795, SGL_RS03420, SGL_RS13795, SGL_RS09870, SGL_RS03055, SGL_RS09640, SGL_RS10830, SGL_RS16360, SGL_RS16190, SGL_RS13720, SGL_RS03020, SGL_RS15225, SGL_RS17340, SGL_RS06985, SGL_RS12575, SGL_RS06405, SGL_RS14105, SGL_RS10370, SGL_RS07250, SGL_RS13810, SGL_RS14260, SGL_RS03970, SGL_RS14480, SGL_RS12770, SGL_RS16675, SGL_RS09590, SGL_RS08945, SGL_RS13965